One subsystem of AGORA2 Salmonella enterica subsp enterica serovar Enteritidis str CDC 2010K 1566, a genome-scale metabolic model of Salmonella enterica subsp enterica serovar Enteritidis str CDC 2010K 1566, version 2.01: 18 reactions and 7 genes.

1. Hydrolysis of L-alanyl-L-aspartate, EC 3.4.11.23
   L-alanyl-L-aspartate + H2O ⇌ L-alanine + L-aspartate  (cytosol)
   Genes: SEEE1566_RS38585 or SEEE1566_RS31760 or SEEE1566_RS36005 or SEEE1566_RS29210 or SEEE1566_RS36635 or SEEE1566_RS41720 or (SEEE1566_RS36635 or SEEE1566_RS37215)
   MetaNetX MNXR63966

2. Hydrolysis of L-alanyl-L-glutamine, EC 3.4.11.23
   L-alanyl-L-glutamine + H2O ⇌ L-alanine + L-glutamine  (cytosol)
   Genes: SEEE1566_RS38585 or SEEE1566_RS31760 or SEEE1566_RS36005 or SEEE1566_RS29210 or SEEE1566_RS36635 or SEEE1566_RS41720 or (SEEE1566_RS36635 or SEEE1566_RS37215)
   MetaNetX MNXR63967

3. Hydrolysis of L-alanyl-L-glutamate, EC 3.4.11.23
   L-alanyl-L-glutamate + H2O ⇌ L-alanine + L-glutamate  (cytosol)
   Genes: SEEE1566_RS38585 or SEEE1566_RS31760 or SEEE1566_RS36005 or SEEE1566_RS29210 or SEEE1566_RS36635 or SEEE1566_RS41720 or (SEEE1566_RS37215 or SEEE1566_RS36635)
   MetaNetX MNXR46338

4. Hydrolysis of L-alanylglycine, EC 3.4.11.23
   L-alanylglycine + H2O ⇌ L-alanine + Glycine  (cytosol)
   Genes: SEEE1566_RS38585 or SEEE1566_RS31760 or SEEE1566_RS36005 or SEEE1566_RS29210 or SEEE1566_RS36635 or SEEE1566_RS41720 or (SEEE1566_RS36635 or SEEE1566_RS37215)
   MetaNetX MNXR63968

5. Hydrolysis of L-alanyl-L-histidine, EC 3.4.11.23
   L-alanyl-L-histidine + H2O ⇌ L-alanine + L-histidine  (cytosol)
   Genes: SEEE1566_RS38585 or SEEE1566_RS31760 or SEEE1566_RS36005 or SEEE1566_RS29210 or SEEE1566_RS36635 or SEEE1566_RS41720 or (SEEE1566_RS37215 or SEEE1566_RS36635)
   MetaNetX MNXR63969

6. Hydrolysis of L-alanyl-L-leucine, EC 3.4.11.23
   L-alanyl-L-leucine + H2O ⇌ L-alanine + L-leucine  (cytosol)
   Genes: SEEE1566_RS38585 or SEEE1566_RS31760 or SEEE1566_RS36005 or SEEE1566_RS29210 or SEEE1566_RS36635 or SEEE1566_RS41720 or (SEEE1566_RS37215 or SEEE1566_RS36635)
   MetaNetX MNXR14387

7. Hydrolysis of L-alanyl-L-threonine, EC 3.4.11.23
   L-alanyl-L-threonine + H2O ⇌ L-alanine + L-threonine  (cytosol)
   Genes: SEEE1566_RS38585 or SEEE1566_RS31760 or SEEE1566_RS36005 or SEEE1566_RS29210 or SEEE1566_RS36635 or SEEE1566_RS41720 or (SEEE1566_RS37215 or SEEE1566_RS36635)
   MetaNetX MNXR80879

8. Hydrolysis of L-methionyl-L-alanine, EC 3.4.11.23
   H2O + L-methionyl-L-alanine ⇌ L-alanine + L-methionine  (cytosol)
   Genes: SEEE1566_RS38585 or SEEE1566_RS31760 or SEEE1566_RS36005 or SEEE1566_RS29210 or SEEE1566_RS36635 or SEEE1566_RS41720 or (SEEE1566_RS36635 or SEEE1566_RS37215)
   MetaNetX MNXR80876

9. Hydrolysis of Glycyl-L-methionine, EC 3.4.11.23
   Glycyl-L-methionine + H2O ⇌ Glycine + L-methionine  (cytosol)
   Genes: SEEE1566_RS38585 or SEEE1566_RS31760 or SEEE1566_RS36005 or SEEE1566_RS29210 or SEEE1566_RS36635 or SEEE1566_RS41720 or (SEEE1566_RS36635 or SEEE1566_RS37215)
   MetaNetX MNXR63965

10. Hydrolysis of Glycyl-L-asparagine, EC 3.4.11.23
   Glycyl-L-asparagine + H2O ⇌ L-asparagine + Glycine  (cytosol)
   Genes: SEEE1566_RS38585 or SEEE1566_RS31760 or SEEE1566_RS36005 or SEEE1566_RS29210 or SEEE1566_RS36635 or SEEE1566_RS41720 or (SEEE1566_RS37215 or SEEE1566_RS36635)
   MetaNetX MNXR63971

11. Hydrolysis of Glycyl-L-aspartate, EC 3.4.11.23
   Glycyl-L-aspartate + H2O ⇌ L-aspartate + Glycine  (cytosol)
   Genes: SEEE1566_RS38585 or SEEE1566_RS31760 or SEEE1566_RS36005 or SEEE1566_RS29210 or SEEE1566_RS36635 or SEEE1566_RS41720 or (SEEE1566_RS37215 or SEEE1566_RS36635)
   MetaNetX MNXR63975

12. Hydrolysis of Glycyl-L-glutamine, EC 3.4.11.23
   Glycyl-L-glutamine + H2O ⇌ L-glutamine + Glycine  (cytosol)
   Genes: SEEE1566_RS38585 or SEEE1566_RS31760 or SEEE1566_RS36005 or SEEE1566_RS29210 or SEEE1566_RS36635 or SEEE1566_RS41720 or (SEEE1566_RS36635 or SEEE1566_RS37215)
   MetaNetX MNXR63972

13. Hydrolysis of Glycyl-L-glutamate, EC 3.4.11.23
   Glycyl-L-glutamate + H2O ⇌ L-glutamate + Glycine  (cytosol)
   Genes: SEEE1566_RS38585 or SEEE1566_RS31760 or SEEE1566_RS36005 or SEEE1566_RS29210 or SEEE1566_RS36635 or SEEE1566_RS41720 or (SEEE1566_RS36635 or SEEE1566_RS37215)
   MetaNetX MNXR63973

14. Hydrolysis of Glycylleucine, EC 3.4.11.2
   Glycylleucine + H2O ⇌ Glycine + L-leucine  (cytosol)
   Genes: SEEE1566_RS38585 or SEEE1566_RS31760 or SEEE1566_RS36005 or SEEE1566_RS29210 or SEEE1566_RS36635 or SEEE1566_RS41720 or (SEEE1566_RS37215 or SEEE1566_RS36635)
   MetaNetX MNXR100349

15. Hydrolysis of Glycylphenylalanine, EC 3.4.11.2
   Glycylphenylalanine + H2O ⇌ Glycine + L-phenylalanine  (cytosol)
   Genes: SEEE1566_RS38585 or SEEE1566_RS31760 or SEEE1566_RS36005 or SEEE1566_RS29210 or SEEE1566_RS36635 or SEEE1566_RS41720 or (SEEE1566_RS37215 or SEEE1566_RS36635)
   MetaNetX MNXR100357

16. Hydrolysis of Prolylglycine, EC 3.4.13.18
   Glycylproline + H2O ⇌ Glycine + L-proline  (cytosol)
   Genes: SEEE1566_RS38585 or SEEE1566_RS31760 or SEEE1566_RS36005 or SEEE1566_RS29210 or SEEE1566_RS36635 or SEEE1566_RS41720 or (SEEE1566_RS36635 or SEEE1566_RS37215)
   MetaNetX MNXR100360

17. Hydrolysis of Glycyl-L-tyrosine, EC 3.4.11.23
   Glycyl-L-tyrosine + H2O ⇌ Glycine + L-tyrosine  (cytosol)
   Genes: SEEE1566_RS38585 or SEEE1566_RS31760 or SEEE1566_RS36005 or SEEE1566_RS29210 or SEEE1566_RS36635 or SEEE1566_RS41720 or (SEEE1566_RS36635 or SEEE1566_RS37215)
   MetaNetX MNXR29607

18. Gly-Cys aminopeptidase
   Gly-Cys + H2O → L-cysteine + Glycine  (cytosol)
   Genes: SEEE1566_RS38585 or SEEE1566_RS31760 or SEEE1566_RS36005 or SEEE1566_RS29210 or SEEE1566_RS36635 or SEEE1566_RS41720 or (SEEE1566_RS36635 or SEEE1566_RS37215)
   MetaNetX MNXR29604

Genes: SEEE1566_RS38585, SEEE1566_RS31760, SEEE1566_RS36005, SEEE1566_RS29210, SEEE1566_RS36635, SEEE1566_RS41720, SEEE1566_RS37215

Subsystem: Peptide metabolism